Starch and sucrose metabolism in an organism or community that the file does not name
Subsystem of bin6.mdl (vicru93/Community-scale-metabolic-modelling-in-AD), a genome-scale metabolic model of an organism or community that the file does not name. It holds 8 reactions and 12 genes.
The model file names no subsystems; reactions are grouped by the subsystem or pathway that their identifiers have in BiGG, VMH, KEGG or MetaCyc, so a group may be only a fragment of its pathway.

1. Maltose alpha-D-glucosylmutase (rxn01134_c0), EC 5.4.99.16
   Maltose <=> TRHL  (cytosol)
   Genes: bin6.fa_assembly.RAST.CDS.140 and bin6.fa_assembly.RAST.CDS.140_mRNA
   KEGG R06218, R01557; MetaNetX MNXR101757

2. alpha,alpha-Trehalose:orthophosphate beta-D-glucosyltransferase (rxn01966_c0), EC 2.4.1.64
   Phosphate + TRHL <=> D-Glucose + beta-D-Glucose 1-phosphate  (cytosol)
   Genes: bin6.fa_assembly.RAST.CDS.1419 and bin6.fa_assembly.RAST.CDS.2916
   Rhea 23515; KEGG R06053, R02727; MetaNetX MNXR140006, MNXR107696

3. Amylomaltase (maltotetraose) (rxn08127_c0), EC 2.4.1.8, 2.4.1.25, 3.2.1.20, 4.2.1.131
   Maltose + Maltotetraose <=> D-Glucose + Maltopentaose  (cytosol)
   Genes: bin6.fa_assembly.RAST.CDS.141 and bin6.fa_assembly.RAST.CDS.2464 and bin6.fa_assembly.RAST.CDS.141_mRNA and bin6.fa_assembly.RAST.CDS.2464_mRNA
   Rhea 21119, 27971; KEGG R01555, R06040; MetaNetX MNXR111137, MNXR142145

4. Maltose:phosphate 1-beta-D-glucosyltransferase (rxn01132_c0), EC 2.4.1.8
   Phosphate + Maltose <=> D-Glucose + beta-D-Glucose 1-phosphate  (cytosol)
   Genes: bin6.fa_assembly.RAST.CDS.1419 and bin6.fa_assembly.RAST.CDS.2916
   Rhea 21119; KEGG R01555, R06040; MetaNetX MNXR140109, MNXR101717

5. Amylomaltase (maltopentaose) (rxn08128_c0), EC 2.4.1.8, 2.4.1.25, 3.2.1.20, 4.2.1.131
   Maltose + Maltopentaose <=> D-Glucose + Maltohexaose  (cytosol)
   Genes: bin6.fa_assembly.RAST.CDS.141 and bin6.fa_assembly.RAST.CDS.2464 and bin6.fa_assembly.RAST.CDS.141_mRNA and bin6.fa_assembly.RAST.CDS.2464_mRNA
   Rhea 21119, 27971; KEGG R01555, R06040; MetaNetX MNXR111137, MNXR142145

6. Amylomaltase (maltotriose) (rxn08126_c0), EC 2.4.1.8, 2.4.1.25, 3.2.1.20, 4.2.1.131
   Maltose + Amylotriose <=> D-Glucose + Maltotetraose  (cytosol)
   Genes: bin6.fa_assembly.RAST.CDS.141 and bin6.fa_assembly.RAST.CDS.2464 and bin6.fa_assembly.RAST.CDS.141_mRNA and bin6.fa_assembly.RAST.CDS.2464_mRNA
   Rhea 21119, 27971; KEGG R01555, R06040; MetaNetX MNXR111137, MNXR142145

7. Trehalose-6-phosphate phosphohydrolase (rxn02004_c0), EC 3.1.3.12
   H2O + Trehalose 6-phosphate => Phosphate + TRHL  (cytosol)
   Genes: bin6.fa_assembly.RAST.CDS.375_mRNA and bin6.fa_assembly.RAST.CDS.375
   Rhea 23423; KEGG R06228, R02778; MetaNetX MNXR104926

8. sucrose:phosphate alpha-D-glucosyltransferase (rxn00577_c0), EC 2.4.1.7
   Phosphate + Sucrose <=> D-Fructose + Glucose-1-phosphate  (cytosol)
   Genes: bin6.fa_assembly.RAST.CDS.2277 and bin6.fa_assembly.RAST.CDS.2277_mRNA
   Rhea 24051; KEGG R06034, R00803; MetaNetX MNXR138992